Thiamine metabolism in Yarrowia lipolytica CLIB122
Subsystem of blankName (JBiaggi/GECKO), a genome-scale metabolic model of Yarrowia lipolytica CLIB122. It holds 9 reactions and 4 genes.

reaction | equation | compartment | EC | gene rule | PMID
1033: thiamin phosphatase | H2O + TMP -> phosphate + thiamine | extracellular | - | YALI0C06930g | -
556: hydroxyethylthiazole kinase | ATP + 5-(2-hydroxyethyl)-4-methylthiazole -> H+_p+1 + ADP + 4-methyl-5-(2-phosphonooxyethyl)thiazole | cytoplasm | - | YALI0C15554g | -
1036: thiamine-phosphate diphosphorylase | H+_p+1 + 4-methyl-5-(2-phosphonooxyethyl)thiazole + 4-amino-2-methyl-5-diphosphomethylpyrimidine -> diphosphate + TMP | cytoplasm | - | YALI0C15554g | -
2064: thiamin phosphatase | H2O + TMP -> phosphate + thiamine | cytoplasm | - | - | -
1034: thiamine diphosphokinase | ATP + thiamine -> H+_p+1 + AMP + TDP | cytoplasm | - | YALI0E21351g | -
1035: thiamine-diphosphate kinase | ATP + TDP -> ADP + TTP | cytoplasm | - | YALI0E21351g | -
2065: thiaminase | H2O + thiamine -> H+_p+1 + 5-(2-hydroxyethyl)-4-methylthiazole + 4-amino-5-hydroxymethyl-2-methylpyrimidine | cytoplasm | - | - | -
561: hydroxymethylpyrimidine kinase (ATP) | ATP + 4-amino-5-hydroxymethyl-2-methylpyrimidine -> H+_p+1 + ADP + 4-amino-2-methyl-5-phosphomethylpyrimidine | cytoplasm | - | YALI0E04224g | -
903: phosphomethylpyrimidine kinase | ATP + 4-amino-2-methyl-5-phosphomethylpyrimidine -> ADP + 4-amino-2-methyl-5-diphosphomethylpyrimidine | cytoplasm | - | YALI0E04224g | -